# Biosynthesis of secondary metabolites - Phaeobacter inhibens 2.10 (part 1 of 3)
KEGG pathway pgl01110
Organism: Phaeobacter inhibens 2.10 (Prokaryotes > Bacteria > Alphaproteobacteria > Phaeobacter)
Derived from the reference map by orthology, which does not show that the pathway is active here.
Class: Pathway map

Valine/isoleucine biosynthesis, pyruvate => valine / 2-oxobutanoate => isoleucine (module M00019, complete in this genome)
(1) Pyruvate <=> (S)-2-Acetolactate. (S)-2-Acetolactate + CO2 <=> 2 Pyruvate (R00226, EC 2.2.1.6). Catalysed by acetolactate synthase I/II/III large subunit: PGA2_239p2050, budB (PGA2_c12330), ilvI (PGA2_c19100); acetolactate synthase I/III small subunit: ilvH (PGA2_c19110).
(2) (S)-2-Acetolactate <=> 3-Hydroxy-3-methyl-2-oxobutanoic acid (R05071, EC 1.1.1.86). Catalysed by ketol-acid reductoisomerase: ilvC (PGA2_c06140).
(3) 3-Hydroxy-3-methyl-2-oxobutanoic acid <=> (R)-2,3-Dihydroxy-3-methylbutanoate. (R)-2,3-Dihydroxy-3-methylbutanoate + NADP+ <=> 3-Hydroxy-3-methyl-2-oxobutanoic acid + NADPH + H+ (R04440, EC 1.1.1.86). Catalysed by ketol-acid reductoisomerase: ilvC.
Alternative to steps 2-3: (S)-2-Acetolactate => (R)-2,3-Dihydroxy-3-methylbutanoate. (R)-2,3-Dihydroxy-3-methylbutanoate + NADP+ <=> (S)-2-Acetolactate + NADPH + H+ (R04439, EC 1.1.1.86). Catalysed by ketol-acid reductoisomerase: ilvC.
(4) (R)-2,3-Dihydroxy-3-methylbutanoate <=> 3-Methyl-2-oxobutanoic acid. (R)-2,3-Dihydroxy-3-methylbutanoate <=> 3-Methyl-2-oxobutanoic acid + H2O (R04441, EC 4.2.1.9). Catalysed by dihydroxy-acid dehydratase: livD (PGA2_c27410).
(5) 3-Methyl-2-oxobutanoic acid <=> L-Valine. L-Valine + 2-Oxoglutarate <=> 3-Methyl-2-oxobutanoic acid + L-Glutamate (R01214, EC 2.6.1.42). Catalysed by branched-chain amino acid aminotransferase: PGA2_c03570, ilvE (PGA2_c32320).
(6) New starting compound: 2-Oxobutanoate <=> (S)-2-Aceto-2-hydroxybutanoate. Pyruvate + 2-Oxobutanoate <=> (S)-2-Aceto-2-hydroxybutanoate + CO2 (R08648, EC 2.2.1.6). Catalysed by acetolactate synthase I/II/III large subunit: PGA2_239p2050, budB, ilvI; acetolactate synthase I/III small subunit: ilvH.
(7) (S)-2-Aceto-2-hydroxybutanoate <=> (R)-3-Hydroxy-3-methyl-2-oxopentanoate (R05069, EC 1.1.1.86). Catalysed by ketol-acid reductoisomerase: ilvC.
(8) (R)-3-Hydroxy-3-methyl-2-oxopentanoate <=> (R)-2,3-Dihydroxy-3-methylpentanoate. (R)-2,3-Dihydroxy-3-methylpentanoate + NADP+ <=> (R)-3-Hydroxy-3-methyl-2-oxopentanoate + NADPH + H+ (R05068, EC 1.1.1.86). Catalysed by ketol-acid reductoisomerase: ilvC.
(9) (R)-2,3-Dihydroxy-3-methylpentanoate <=> (S)-3-Methyl-2-oxopentanoic acid. (R)-2,3-Dihydroxy-3-methylpentanoate <=> (S)-3-Methyl-2-oxopentanoic acid + H2O (R05070, EC 4.2.1.9). Catalysed by dihydroxy-acid dehydratase: livD.
(10) (S)-3-Methyl-2-oxopentanoic acid <=> L-Isoleucine. L-Isoleucine + 2-Oxoglutarate <=> (S)-3-Methyl-2-oxopentanoic acid + L-Glutamate (R02199, EC 2.6.1.42). Catalysed by branched-chain amino acid aminotransferase: PGA2_c03570, ilvE.

C5 isoprenoid biosynthesis, non-mevalonate pathway (module M00096, complete in this genome)
(1) D-Glyceraldehyde 3-phosphate + Pyruvate <=> 1-Deoxy-D-xylulose 5-phosphate. Pyruvate + D-Glyceraldehyde 3-phosphate <=> 1-Deoxy-D-xylulose 5-phosphate + CO2 (R05636, EC 2.2.1.7). Catalysed by 1-deoxy-D-xylulose-5-phosphate synthase: dxs (PGA2_c32380).
(2) 1-Deoxy-D-xylulose 5-phosphate <=> 2-C-Methyl-D-erythritol 4-phosphate. 2-C-Methyl-D-erythritol 4-phosphate + NADP+ <=> 1-Deoxy-D-xylulose 5-phosphate + NADPH + H+ (R05688, EC 1.1.1.267). Catalysed by 1-deoxy-D-xylulose-5-phosphate reductoisomerase: dxr (PGA2_c14150).
(3) 2-C-Methyl-D-erythritol 4-phosphate <=> 4-(Cytidine 5'-diphospho)-2-C-methyl-D-erythritol. 2-C-Methyl-D-erythritol 4-phosphate + CTP <=> 4-(Cytidine 5'-diphospho)-2-C-methyl-D-erythritol + Diphosphate (R05633, EC 2.7.7.60). Catalysed by 2-C-methyl-D-erythritol 4-phosphate cytidylyltransferase / 2-C-methyl-D-erythritol 2,4-cyclodiphosphate synthase: ispDF (PGA2_c14650).
(4) 4-(Cytidine 5'-diphospho)-2-C-methyl-D-erythritol <=> 2-Phospho-4-(cytidine 5'-diphospho)-2-C-methyl-D-erythritol. 4-(Cytidine 5'-diphospho)-2-C-methyl-D-erythritol + ATP <=> 2-Phospho-4-(cytidine 5'-diphospho)-2-C-methyl-D-erythritol + ADP (R05634, EC 2.7.1.148). Catalysed by 4-diphosphocytidyl-2-C-methyl-D-erythritol kinase: PGA2_c02920.
(5) 2-Phospho-4-(cytidine 5'-diphospho)-2-C-methyl-D-erythritol <=> 2-C-Methyl-D-erythritol 2,4-cyclodiphosphate. 2-Phospho-4-(cytidine 5'-diphospho)-2-C-methyl-D-erythritol <=> 2-C-Methyl-D-erythritol 2,4-cyclodiphosphate + CMP (R05637, EC 4.6.1.12). Catalysed by 2-C-methyl-D-erythritol 4-phosphate cytidylyltransferase / 2-C-methyl-D-erythritol 2,4-cyclodiphosphate synthase: ispDF.
(6) 2-C-Methyl-D-erythritol 2,4-cyclodiphosphate <=> 1-Hydroxy-2-methyl-2-butenyl 4-diphosphate. 2-C-Methyl-D-erythritol 2,4-cyclodiphosphate + 2 Reduced ferredoxin <=> 1-Hydroxy-2-methyl-2-butenyl 4-diphosphate + H2O + 2 Oxidized ferredoxin (R08689, EC 1.17.7.1). Catalysed by (E)-4-hydroxy-3-methylbut-2-enyl-diphosphate synthase: ispG (PGA2_c19220). Alternatively: 1-Hydroxy-2-methyl-2-butenyl 4-diphosphate + H2O + Oxidized flavodoxin <=> 2-C-Methyl-D-erythritol 2,4-cyclodiphosphate + Reduced flavodoxin (R10859, EC 1.17.7.3). Catalysed by (E)-4-hydroxy-3-methylbut-2-enyl-diphosphate synthase: ispG.
(7) 1-Hydroxy-2-methyl-2-butenyl 4-diphosphate <=> Isopentenyl diphosphate. 1-Hydroxy-2-methyl-2-butenyl 4-diphosphate + 2 Reduced ferredoxin + 2 H+ <=> Isopentenyl diphosphate + 2 Oxidized ferredoxin + H2O (R05884, EC 1.17.7.4). Catalysed by 4-hydroxy-3-methylbut-2-en-1-yl diphosphate reductase: ispH (PGA2_c29920).
(8) Isopentenyl diphosphate <=> Dimethylallyl diphosphate (R01123, EC 5.3.3.2). Catalysed by isopentenyl-diphosphate Delta-isomerase: idi (PGA2_c00690).

Shikimate pathway, phosphoenolpyruvate + erythrose-4P => chorismate (module M00022, complete in this genome)
(1) Phosphoenolpyruvate + D-Erythrose 4-phosphate <=> 2-Dehydro-3-deoxy-D-arabino-heptonate 7-phosphate. Phosphoenolpyruvate + D-Erythrose 4-phosphate + H2O <=> 2-Dehydro-3-deoxy-D-arabino-heptonate 7-phosphate + Orthophosphate (R01826, EC 2.5.1.54). Catalysed by 3-deoxy-7-phosphoheptulonate synthase: aroH (PGA2_c15720).
(2) 2-Dehydro-3-deoxy-D-arabino-heptonate 7-phosphate <=> 3-Dehydroquinate. 2-Dehydro-3-deoxy-D-arabino-heptonate 7-phosphate <=> 3-Dehydroquinate + Orthophosphate (R03083, EC 4.2.3.4). Catalysed by 3-dehydroquinate synthase: aroB (PGA2_c14000).
(3) 3-Dehydroquinate <=> 3-Dehydroshikimate. 3-Dehydroquinate <=> 3-Dehydroshikimate + H2O (R03084, EC 4.2.1.10). Catalysed by 3-dehydroquinate dehydratase II: aroQ (PGA2_c15490).
(4) 3-Dehydroshikimate <=> Shikimate. Shikimate + NADP+ <=> 3-Dehydroshikimate + NADPH + H+ (R02413, EC 1.1.1.25). Catalysed by shikimate dehydrogenase: aroE (PGA2_c33350).
(5) Shikimate <=> Shikimate 3-phosphate. ATP + Shikimate <=> ADP + Shikimate 3-phosphate (R02412, EC 2.7.1.71). Catalysed by shikimate kinase: aroK (PGA2_c13990).
(6) Shikimate 3-phosphate <=> 5-O-(1-Carboxyvinyl)-3-phosphoshikimate. Phosphoenolpyruvate + Shikimate 3-phosphate <=> Orthophosphate + 5-O-(1-Carboxyvinyl)-3-phosphoshikimate (R03460, EC 2.5.1.19). Catalysed by 3-phosphoshikimate 1-carboxyvinyltransferase: aroA (PGA2_c04360).
(7) 5-O-(1-Carboxyvinyl)-3-phosphoshikimate <=> Chorismate. 5-O-(1-Carboxyvinyl)-3-phosphoshikimate <=> Chorismate + Orthophosphate (R01714, EC 4.2.3.5). Catalysed by chorismate synthase: aroC (PGA2_c32270).

Tryptophan biosynthesis, chorismate => tryptophan (module M00023, complete in this genome)
(1) Chorismate <=> Anthranilate. Chorismate + Ammonia <=> Anthranilate + Pyruvate + H2O (R00985, EC 4.1.3.27). Catalysed by anthranilate synthase component I: trpE (PGA2_c16680); anthranilate synthase component II: trpG (PGA2_c16710). Alternatively: Chorismate + L-Glutamine <=> Anthranilate + Pyruvate + L-Glutamate (R00986, EC 4.1.3.27). Catalysed by anthranilate synthase component I: trpE; anthranilate synthase component II: trpG.
(2) Anthranilate <=> N-(5-Phospho-D-ribosyl)anthranilate. N-(5-Phospho-D-ribosyl)anthranilate + Diphosphate <=> Anthranilate + 5-Phospho-alpha-D-ribose 1-diphosphate (R01073, EC 2.4.2.18). Catalysed by anthranilate phosphoribosyltransferase: trpD (PGA2_c16720).
(3) N-(5-Phospho-D-ribosyl)anthranilate <=> 1-(2-Carboxyphenylamino)-1-deoxy-D-ribulose 5-phosphate (R03509, EC 5.3.1.24). Catalysed by phosphoribosylanthranilate isomerase: trpF (PGA2_c04410).
(4) 1-(2-Carboxyphenylamino)-1-deoxy-D-ribulose 5-phosphate <=> Indoleglycerol phosphate. 1-(2-Carboxyphenylamino)-1-deoxy-D-ribulose 5-phosphate <=> Indoleglycerol phosphate + CO2 + H2O (R03508, EC 4.1.1.48). Catalysed by indole-3-glycerol phosphate synthase: trpC (PGA2_c16740).
(5) Indoleglycerol phosphate <=> L-Tryptophan. L-Serine + Indoleglycerol phosphate <=> L-Tryptophan + D-Glyceraldehyde 3-phosphate + H2O (R02722, EC 4.2.1.20). Catalysed by tryptophan synthase alpha chain: trpA (PGA2_c04480); tryptophan synthase beta chain: trpB (PGA2_c04420).

Leucine biosynthesis, 2-oxoisovalerate => 2-oxoisocaproate (module M00432, complete in this genome)
(1) 3-Methyl-2-oxobutanoic acid + Acetyl-CoA <=> alpha-Isopropylmalate. alpha-Isopropylmalate + CoA <=> Acetyl-CoA + 3-Methyl-2-oxobutanoic acid + H2O (R01213, EC 2.3.3.13). Catalysed by 2-isopropylmalate synthase: PGA2_c16290, leuA (PGA2_c24500).
(2) alpha-Isopropylmalate <=> (2R,3S)-3-Isopropylmalate. alpha-Isopropylmalate <=> 2-Isopropylmaleate + H2O (R03968, EC 4.2.1.33). Catalysed by 3-isopropylmalate/(R)-2-methylmalate dehydratase large subunit: leuC (PGA2_c27690); 3-isopropylmalate/(R)-2-methylmalate dehydratase small subunit: leuD (PGA2_c27700). Then: (2R,3S)-3-Isopropylmalate <=> 2-Isopropylmaleate + H2O (R04001, EC 4.2.1.33). Catalysed by 3-isopropylmalate/(R)-2-methylmalate dehydratase large subunit: leuC; 3-isopropylmalate/(R)-2-methylmalate dehydratase small subunit: leuD.
(3) (2R,3S)-3-Isopropylmalate => 4-Methyl-2-oxopentanoate. (2R,3S)-3-Isopropylmalate + NAD+ <=> (2S)-2-Isopropyl-3-oxosuccinate + NADH + H+ (R04426, EC 1.1.1.85). Catalysed by 3-isopropylmalate dehydrogenase: leuB (PGA2_c27740). Then: 4-Methyl-2-oxopentanoate + CO2 <=> (2S)-2-Isopropyl-3-oxosuccinate (R01652). Non-enzymatic.

dTDP-L-Rha biosynthesis, Glc-1P => dTDP-L-Rha (module M00793, complete in this genome)
(1) D-Glucose 1-phosphate <=> dTDP-glucose. dTTP + D-Glucose 1-phosphate <=> Diphosphate + dTDP-glucose (R02328, EC 2.7.7.24). Catalysed by glucose-1-phosphate thymidylyltransferase: rfbA (PGA2_71p220).
(2) dTDP-glucose <=> dTDP-4-oxo-6-deoxy-D-glucose. dTDP-glucose <=> dTDP-4-oxo-6-deoxy-D-glucose + H2O (R06513, EC 4.2.1.46). Catalysed by dTDP-glucose 4,6-dehydratase: rffG (PGA2_71p240).
(3) dTDP-4-oxo-6-deoxy-D-glucose <=> dTDP-4-dehydro-beta-L-rhamnose (R06514, EC 5.1.3.13). Catalysed by dTDP-4-dehydrorhamnose 3,5-epimerase: rfbC (PGA2_71p250).
(4) dTDP-4-dehydro-beta-L-rhamnose <=> dTDP-L-rhamnose. dTDP-L-rhamnose + NADP+ <=> dTDP-4-dehydro-beta-L-rhamnose + NADPH + H+ (R02777, EC 1.1.1.133). Catalysed by dTDP-4-dehydrorhamnose reductase: rfbD (PGA2_71p230).

Cysteine biosynthesis, serine => cysteine (module M00021, complete in this genome)
(1) L-Serine <=> O-Acetyl-L-serine. L-Serine + Acetyl-CoA <=> O-Acetyl-L-serine + CoA (R00586, EC 2.3.1.30). Catalysed by serine O-acetyltransferase: cysE (PGA2_c17390).
(2) O-Acetyl-L-serine + Hydrogen sulfide <=> L-Cysteine. O-Acetyl-L-serine + Hydrogen sulfide <=> L-Cysteine + Acetate (R00897, EC 2.5.1.47). Catalysed by cysteine synthase: cysK (PGA2_c13850).

C10-C20 isoprenoid biosynthesis, bacteria (module M00364, complete in this genome)
(1) Dimethylallyl diphosphate + Isopentenyl diphosphate <=> Geranyl diphosphate. Dimethylallyl diphosphate + Isopentenyl diphosphate <=> Diphosphate + Geranyl diphosphate (R01658, EC 2.5.1.1). Catalysed by farnesyl diphosphate synthase: ispA (PGA2_c32370).
(2) Geranyl diphosphate + Isopentenyl diphosphate <=> trans,trans-Farnesyl diphosphate. Geranyl diphosphate + Isopentenyl diphosphate <=> Diphosphate + trans,trans-Farnesyl diphosphate (R02003, EC 2.5.1.10). Catalysed by farnesyl diphosphate synthase: ispA.
(3) trans,trans-Farnesyl diphosphate + Isopentenyl diphosphate <=> Geranylgeranyl diphosphate. Reaction R02061. No gene is listed for this step.

Histidine biosynthesis, PRPP => histidine (module M00026, partly present)
(1) 5-Phospho-alpha-D-ribose 1-diphosphate <=> 1-(5-Phospho-D-ribosyl)-ATP. 1-(5-Phospho-D-ribosyl)-ATP + Diphosphate <=> ATP + 5-Phospho-alpha-D-ribose 1-diphosphate (R01071, EC 2.4.2.17). Catalysed by ATP phosphoribosyltransferase: hisG (PGA2_c27780); ATP phosphoribosyltransferase regulatory subunit: PGA2_c27790.
(2) 1-(5-Phospho-D-ribosyl)-ATP <=> Phosphoribosyl-AMP. 1-(5-Phospho-D-ribosyl)-ATP + H2O <=> Phosphoribosyl-AMP + Diphosphate (R04035, EC 3.6.1.31). Catalysed by phosphoribosyl-ATP pyrophosphohydrolase: hisE (PGA2_c09120).
(3) Phosphoribosyl-AMP <=> 5-(5-Phospho-D-ribosylaminoformimino)-1-(5-phosphoribosyl)-imidazole-4-carboxamide. Phosphoribosyl-AMP + H2O <=> 5-(5-Phospho-D-ribosylaminoformimino)-1-(5-phosphoribosyl)-imidazole-4-carboxamide (R04037, EC 3.5.4.19). Catalysed by phosphoribosyl-AMP cyclohydrolase: hisl (PGA2_c14290).
(4) 5-(5-Phospho-D-ribosylaminoformimino)-1-(5-phosphoribosyl)-imidazole-4-carboxamide <=> N-(5'-Phospho-D-1'-ribulosylformimino)-5-amino-1-(5''-phospho-D-ribosyl)-4-imidazolecarboxamide (R04640, EC 5.3.1.16). Catalysed by phosphoribosylformimino-5-aminoimidazole carboxamide ribotide isomerase: hisA (PGA2_c09160), PGA2_c17610.
(5) N-(5'-Phospho-D-1'-ribulosylformimino)-5-amino-1-(5''-phospho-D-ribosyl)-4-imidazolecarboxamide <=> D-erythro-1-(Imidazol-4-yl)glycerol 3-phosphate. N-(5'-Phospho-D-1'-ribulosylformimino)-5-amino-1-(5''-phospho-D-ribosyl)-4-imidazolecarboxamide + L-Glutamine <=> D-erythro-1-(Imidazol-4-yl)glycerol 3-phosphate + 1-(5'-Phosphoribosyl)-5-amino-4-imidazolecarboxamide + L-Glutamate (R04558, EC 4.3.2.10). Catalysed by imidazole glycerol-phosphate synthase subunit HisF: hisF (PGA2_c09130); imidazole glycerol-phosphate synthase subunit HisH: hisH (PGA2_c09210).
(6) D-erythro-1-(Imidazol-4-yl)glycerol 3-phosphate <=> 3-(Imidazol-4-yl)-2-oxopropyl phosphate. D-erythro-1-(Imidazol-4-yl)glycerol 3-phosphate <=> 3-(Imidazol-4-yl)-2-oxopropyl phosphate + H2O (R03457, EC 4.2.1.19). Catalysed by imidazoleglycerol-phosphate dehydratase: hisB (PGA2_c09220).
(7) 3-(Imidazol-4-yl)-2-oxopropyl phosphate <=> L-Histidinol phosphate. L-Histidinol phosphate + 2-Oxoglutarate <=> 3-(Imidazol-4-yl)-2-oxopropyl phosphate + L-Glutamate (R03243, EC 2.6.1.9). Catalysed by histidinol-phosphate aminotransferase: PGA2_c21950, hisC (PGA2_c23240).
(8) L-Histidinol phosphate <=> L-Histidinol. Reaction R03013. No gene is listed for this step.
(9) L-Histidinol <=> L-Histidinal. L-Histidinol + NAD+ <=> L-Histidinal + NADH + H+ (R03012, EC 1.1.1.23). Catalysed by histidinol dehydrogenase: hisD1 (PGA2_c01490).
(10) L-Histidinal <=> L-Histidine. L-Histidinal + H2O + NAD+ <=> L-Histidine + NADH + H+ (R01163, EC 1.1.1.23). Catalysed by histidinol dehydrogenase: hisD1.

Riboflavin biosynthesis, plants and bacteria, GTP => riboflavin/FMN/FAD (module M00125, partly present)
(1) GTP <=> 2,5-Diamino-6-(5-phospho-D-ribosylamino)pyrimidin-4(3H)-one. GTP + 4 H2O <=> Formate + 2,5-Diamino-6-(5-phospho-D-ribosylamino)pyrimidin-4(3H)-one + 2 Orthophosphate (R00425, EC 3.5.4.25). Catalysed by GTP cyclohydrolase II: PGA2_c31610; 3,4-dihydroxy 2-butanone 4-phosphate synthase / GTP cyclohydrolase II: ribB (PGA2_c08660).
(2) 2,5-Diamino-6-(5-phospho-D-ribosylamino)pyrimidin-4(3H)-one <=> 5-Amino-6-(5'-phosphoribosylamino)uracil. 2,5-Diamino-6-(5-phospho-D-ribosylamino)pyrimidin-4(3H)-one + H2O <=> 5-Amino-6-(5'-phosphoribosylamino)uracil + Ammonia (R03459, EC 3.5.4.26). Catalysed by diaminohydroxyphosphoribosylaminopyrimidine deaminase / 5-amino-6-(5-phosphoribosylamino)uracil reductase: ribD (PGA2_c08610).
(3) 5-Amino-6-(5'-phosphoribosylamino)uracil <=> 5-Amino-6-(5'-phospho-D-ribitylamino)uracil. 5-Amino-6-(5'-phospho-D-ribitylamino)uracil + NADP+ <=> 5-Amino-6-(5'-phosphoribosylamino)uracil + NADPH + H+ (R03458, EC 1.1.1.193). Catalysed by diaminohydroxyphosphoribosylaminopyrimidine deaminase / 5-amino-6-(5-phosphoribosylamino)uracil reductase: ribD.
(4) 5-Amino-6-(5'-phospho-D-ribitylamino)uracil <=> 5-Amino-6-(1-D-ribitylamino)uracil. Reaction R07280. No gene is listed for this step.
(5) New starting compound: D-Ribulose 5-phosphate <=> L-3,4-Dihydroxybutan-2-one 4-phosphate. D-Ribulose 5-phosphate <=> L-3,4-Dihydroxybutan-2-one 4-phosphate + Formate (R07281, EC 4.1.99.12). Catalysed by 3,4-dihydroxy 2-butanone 4-phosphate synthase / GTP cyclohydrolase II: ribB.
(6) 5-Amino-6-(1-D-ribitylamino)uracil + L-3,4-Dihydroxybutan-2-one 4-phosphate <=> 6,7-Dimethyl-8-(D-ribityl)lumazine. 5-Amino-6-(1-D-ribitylamino)uracil + L-3,4-Dihydroxybutan-2-one 4-phosphate <=> 6,7-Dimethyl-8-(D-ribityl)lumazine + 2 H2O + Orthophosphate (R04457, EC 2.5.1.78). Catalysed by 6,7-dimethyl-8-ribityllumazine synthase: ribH1 (PGA2_c08670), ribH2 (PGA2_c32230).
(7) 6,7-Dimethyl-8-(D-ribityl)lumazine <=> Riboflavin. 2 6,7-Dimethyl-8-(D-ribityl)lumazine <=> Riboflavin + 5-Amino-6-(1-D-ribitylamino)uracil (R00066, EC 2.5.1.9). Catalysed by riboflavin synthase: ribE (PGA2_c08650).
(8) Riboflavin <=> FMN. ATP + Riboflavin <=> ADP + FMN (R00549, EC 2.7.1.26). Catalysed by riboflavin kinase / FMN adenylyltransferase: ribF (PGA2_c22990).
(9) FMN <=> FAD. ATP + FMN <=> Diphosphate + FAD (R00161, EC 2.7.7.2). Catalysed by riboflavin kinase / FMN adenylyltransferase: ribF.

Heme biosynthesis, plants and bacteria, glutamate => heme (module M00121, partly present)
(1) L-Glutamate <=> L-Glutamyl-tRNA(Glu). tRNA(Glu) + L-Glutamate + ATP <=> L-Glutamyl-tRNA(Glu) + Diphosphate + AMP (R05578, EC 6.1.1.17). Catalysed by glutamyl-tRNA synthetase: gltX1 (PGA2_c16790), gltX2 (PGA2_c24460).
(2) L-Glutamyl-tRNA(Glu) <=> (S)-4-Amino-5-oxopentanoate. Reaction R04109. No gene is listed for this step.
(3) (S)-4-Amino-5-oxopentanoate <=> 5-Aminolevulinate. Reaction R02272. No gene is listed for this step.
(4) 5-Aminolevulinate <=> Porphobilinogen. 2 5-Aminolevulinate <=> Porphobilinogen + 2 H2O (R00036, EC 4.2.1.24). Catalysed by porphobilinogen synthase: hemB (PGA2_c14790).
(5) Porphobilinogen <=> Hydroxymethylbilane. 4 Porphobilinogen + H2O <=> Hydroxymethylbilane + 4 Ammonia (R00084, EC 2.5.1.61). Catalysed by hydroxymethylbilane synthase: hemC (PGA2_c27860).
(6) Hydroxymethylbilane <=> Uroporphyrinogen III. Hydroxymethylbilane <=> Uroporphyrinogen III + H2O (R03165, EC 4.2.1.75). Catalysed by uroporphyrinogen-III synthase: PGA2_c33700.
(7) Uroporphyrinogen III <=> Coproporphyrinogen III. Uroporphyrinogen III <=> Coproporphyrinogen III + 4 CO2 (R03197, EC 4.1.1.37). Catalysed by uroporphyrinogen decarboxylase: hemE (PGA2_c27850).
(8) Coproporphyrinogen III <=> Protoporphyrinogen IX. Coproporphyrinogen III + Oxygen <=> Protoporphyrinogen IX + 2 CO2 + 2 H2O (R03220, EC 1.3.3.3). Catalysed by coproporphyrinogen III oxidase: hemF (PGA2_c27880). Alternatively: Coproporphyrinogen III + 2 S-Adenosyl-L-methionine <=> Protoporphyrinogen IX + 2 CO2 + 2 L-Methionine + 2 5'-Deoxyadenosine (R06895, EC 1.3.98.3). Catalysed by oxygen-independent coproporphyrinogen III oxidase: hemN1 (PGA2_c30500).
(9) Protoporphyrinogen IX => Protoporphyrin. Protoporphyrinogen IX + 3 Acceptor <=> Protoporphyrin + 3 Reduced acceptor (R12605, EC 1.3.99.-). Catalysed by protoporphyrinogen IX oxidase: PGA2_c33330.
(10) Protoporphyrin <=> Heme. Protoporphyrin + Fe2+ <=> Heme + 2 H+ (R00310, EC 4.98.1.1). Catalysed by protoporphyrin/coproporphyrin ferrochelatase: hemH (PGA2_c32950).

Photorespiration (module M00532, partly present)
(1) D-Ribulose 1,5-bisphosphate <=> 2-Phosphoglycolate + 3-Phospho-D-glycerate. Reaction R03140. No gene is listed for this step.
(2) 2-Phosphoglycolate <=> Glycolate. 2-Phosphoglycolate + H2O <=> Glycolate + Orthophosphate (R01334, EC 3.1.3.18). Catalysed by phosphoglycolate phosphatase: PGA2_c08300, PGA2_c10110, PGA2_c28920.
(3) Glycolate + Oxygen <=> Glyoxylate + Hydrogen peroxide (R00475, EC 1.1.3.15). Catalysed by glycolate dehydrogenase FAD-linked subunit: glcD (PGA2_c27630); glycolate dehydrogenase FAD-binding subunit: glcE (PGA2_c27620); glycolate dehydrogenase iron-sulfur subunit: glcF (PGA2_c27610).
(4) Hydrogen peroxide <=> Oxygen. 2 Hydrogen peroxide <=> Oxygen + 2 H2O (R00009, EC 1.11.1.6). Catalysed by catalase: PGA2_c23420, PGA2_c23440.
(5) From the product of step 3: Glyoxylate + L-Glutamate <=> 2-Oxoglutarate + Glycine. Glycine + 2-Oxoglutarate <=> Glyoxylate + L-Glutamate (R00372, EC 2.6.1.44). Catalysed by alanine-glyoxylate transaminase / serine-glyoxylate transaminase / serine-pyruvate transaminase: PGA2_c21960.
Alternative to step 5: Glyoxylate => Glycine. L-Alanine + Glyoxylate <=> Pyruvate + Glycine (R00369, EC 2.6.1.44). Catalysed by alanine-glyoxylate transaminase / serine-glyoxylate transaminase / serine-pyruvate transaminase: PGA2_c21960.
(6) Glycine <=> L-Serine. 5,10-Methylenetetrahydrofolate + Glycine + H2O <=> Tetrahydrofolate + L-Serine (R00945, EC 2.1.2.1). Catalysed by glycine hydroxymethyltransferase: glyA (PGA2_c11870), PGA2_c22590.
(7) L-Serine + Glyoxylate <=> Hydroxypyruvate + Glycine (R00588, EC 2.6.1.45). Catalysed by alanine-glyoxylate transaminase / serine-glyoxylate transaminase / serine-pyruvate transaminase: PGA2_c21960.
(8) Hydroxypyruvate <=> D-Glycerate. D-Glycerate + NAD+ <=> Hydroxypyruvate + NADH + H+ (R01388, EC 1.1.1.26). Catalysed by glyoxylate reductase: gyaR2 (PGA2_c26260).
(9) D-Glycerate <=> 3-Phospho-D-glycerate. Reaction R01514. No gene is listed for this step.
(10) From the product of step 7: Glycine <=> Ammonia. Glycine + Tetrahydrofolate + NAD+ <=> 5,10-Methylenetetrahydrofolate + Ammonia + CO2 + NADH + H+ (R01221, EC 1.4.1.27). Catalysed by glycine cleavage system P protein (glycine dehydrogenase): gcvP (PGA2_95p400), gcvP (PGA2_c05130); dihydrolipoyl dehydrogenase: lpdA (PGA2_95p350), lpd (PGA2_c03140), lpdA1 (PGA2_c17190); glycine cleavage system T protein (aminomethyltransferase): gcvT (PGA2_95p380); glycine cleavage system H protein: gcvH (PGA2_95p390), gcvH (PGA2_c05120).

Lysine biosynthesis, DAP aminotransferase pathway, aspartate => lysine (module M00527, partly present)
(1) L-Aspartate <=> 4-Phospho-L-aspartate. ATP + L-Aspartate <=> ADP + 4-Phospho-L-aspartate (R00480, EC 2.7.2.4). Catalysed by aspartate kinase: lysC (PGA2_c21460).
(2) 4-Phospho-L-aspartate <=> L-Aspartate 4-semialdehyde. L-Aspartate 4-semialdehyde + Orthophosphate + NADP+ <=> 4-Phospho-L-aspartate + NADPH + H+ (R02291, EC 1.2.1.11). Catalysed by aspartate-semialdehyde dehydrogenase: asd (PGA2_c01210).
(3) L-Aspartate 4-semialdehyde <=> (2S,4S)-4-Hydroxy-2,3,4,5-tetrahydrodipicolinate. L-Aspartate 4-semialdehyde + Pyruvate <=> (2S,4S)-4-Hydroxy-2,3,4,5-tetrahydrodipicolinate + H2O (R10147, EC 4.3.3.7). Catalysed by 4-hydroxy-tetrahydrodipicolinate synthase: dapA (PGA2_c26860).
(4) (2S,4S)-4-Hydroxy-2,3,4,5-tetrahydrodipicolinate <=> 2,3,4,5-Tetrahydrodipicolinate. 2,3,4,5-Tetrahydrodipicolinate + NAD+ + H2O <=> (2S,4S)-4-Hydroxy-2,3,4,5-tetrahydrodipicolinate + NADH + H+ (R04198, EC 1.17.1.8). Catalysed by 4-hydroxy-tetrahydrodipicolinate reductase: dapB (PGA2_c31170). Alternatively: 2,3,4,5-Tetrahydrodipicolinate + NADP+ + H2O <=> (2S,4S)-4-Hydroxy-2,3,4,5-tetrahydrodipicolinate + NADPH + H+ (R04199, EC 1.17.1.8). Catalysed by 4-hydroxy-tetrahydrodipicolinate reductase: dapB.
(5) 2,3,4,5-Tetrahydrodipicolinate <=> LL-2,6-Diaminoheptanedioate. Reaction R07613. No gene is listed for this step.
(6) LL-2,6-Diaminoheptanedioate <=> meso-2,6-Diaminoheptanedioate (R02735, EC 5.1.1.7). Catalysed by diaminopimelate epimerase: dapF (PGA2_c32160).
(7) meso-2,6-Diaminoheptanedioate <=> L-Lysine. meso-2,6-Diaminoheptanedioate <=> L-Lysine + CO2 (R00451, EC 4.1.1.20). Catalysed by diaminopimelate decarboxylase: lysA (PGA2_c03060), PGA2_c13610.

Petrobactin biosynthesis, spermidine => petrobactin (module M01060, partly present)
(1) 3-Dehydroshikimate <=> 3,4-Dihydroxybenzoate. 3-Dehydroshikimate <=> 3,4-Dihydroxybenzoate + H2O (R01627, EC 4.2.1.118). Catalysed by 3-dehydroshikimate dehydratase: PGA2_95p540.
(2) 3,4-Dihydroxybenzoate => (3,4-Dihydroxybenzoyl)adenylate. ATP + 3,4-Dihydroxybenzoate <=> Diphosphate + (3,4-Dihydroxybenzoyl)adenylate (R12576, EC 6.2.1.62). Catalysed by 3,4-dihydroxybenzoate---[aryl-carrier protein] ligase: PGA2_95p520.
(3) (3,4-Dihydroxybenzoyl)adenylate => 3,4-Dihydroxybenzoyl-[aryl-carrier protein]. (3,4-Dihydroxybenzoyl)adenylate + Aryl-carrier protein <=> AMP + 3,4-Dihydroxybenzoyl-[aryl-carrier protein] (R12577, EC 6.2.1.62). Catalysed by 3,4-dihydroxybenzoate---[aryl-carrier protein] ligase: PGA2_95p520.
(4) New starting compound: Spermidine + Citrate => N-Citryl-spermidine. Spermidine + Citrate + ATP <=> N-Citryl-spermidine + AMP + Diphosphate (R12596, EC 6.3.2.-). Catalysed by spermidine-citrate ligase: PGA2_95p500.
(5) N-Citryl-spermidine => N8,N'8-Citryl-bis(spermidine). N-Citryl-spermidine + Spermidine + ATP <=> N8,N'8-Citryl-bis(spermidine) + AMP + Diphosphate (R12598, EC 6.3.2.-). Catalysed by 3,4-dihydroxybenzoyl-citryl-spermidine/N-citryl-spermidine--spermidine ligase: PGA2_95p510.
(6) N8,N'8-Citryl-bis(spermidine) => N1-(3,4-Dihydroxybenzoyl)-N8,N'8-citryl-bis(spermidine). N8,N'8-Citryl-bis(spermidine) + 3,4-Dihydroxybenzoyl-[aryl-carrier protein] <=> N1-(3,4-Dihydroxybenzoyl)-N8,N'8-citryl-bis(spermidine) + Aryl-carrier protein (R12600). Catalysed by petrobactin synthase: PGA2_95p530.
(7) From the product of step 4: N-Citryl-spermidine + 3,4-Dihydroxybenzoyl-[aryl-carrier protein] => N1-(3,4-Dihydroxybenzoyl)-N8-citryl spermidine. N-Citryl-spermidine + 3,4-Dihydroxybenzoyl-[aryl-carrier protein] <=> N1-(3,4-Dihydroxybenzoyl)-N8-citryl spermidine + Aryl-carrier protein (R12597). Catalysed by petrobactin synthase: PGA2_95p530.
